Threonine and Lysine Metabolism in an organism or community that the file does not name
Subsystem of 171 (SBRG/bigg_models), a genome-scale metabolic model of an organism or community that the file does not name. It holds 19 reactions and 19 genes.

1. Aspartate kinase (ASPK), EC 2.7.2.4
   ATP + L-Aspartate <=> 4-Phospho-L-aspartate + ADP  (cytosol)
   Genes: Z0002 or Z5495 or Z5622

2. Aspartate-semialdehyde dehydrogenase (ASAD), EC 1.2.1.11
   NADP+ + L-Aspartate 4-semialdehyde + Phosphate <=> 4-Phospho-L-aspartate + NADPH + H+  (cytosol)
   Genes: Z4797

3. L-allo-threonine dehydrogenase (ATHRDHr), EC 1.1.1.381
   NADP+ + L-Allo-threonine <=> H+ + NADPH + L-2-Amino-3-oxobutanoate  (cytosol)
   Genes: Z2158

4. L-2-amino-3-oxobutanoate decarboxylation (spontaneous) (AOBUTDs), EC 1.1.1.381
   H+ + L-2-Amino-3-oxobutanoate => CO2 + Aminoacetone  (cytosol)
   Genes: none (spontaneous)

5. Aminopropanol dehydrogenase reversible (APPLDHr), EC 1.1.1.75, 2.3.1.37
   H+ + Aminoacetone + NADH <=> 1-Aminopropan-2-ol + NAD+  (cytosol)
   Genes: Z5500

6. Homoserine dehydrogenase (NADPH) (HSDy), EC 1.1.1.3
   NADP+ + L-Homoserine <=> H+ + NADPH + L-Aspartate 4-semialdehyde  (cytosol)
   Genes: Z5495 or Z0002

7. Dihydrodipicolinate synthase (DHDPS)
   L-Aspartate 4-semialdehyde + Pyruvate => H+ + 2,3-Dihydrodipicolinate + 2 H2O  (cytosol)
   Genes: Z3737

8. Dihydrodipicolinate reductase (NADPH) (DHDPRy), EC 1.3.1.26
   H+ + NADPH + 2,3-Dihydrodipicolinate => NADP+ + 2,3,4,5-Tetrahydrodipicolinate  (cytosol)
   Genes: Z0036

9. Tetrahydrodipicolinate succinylase (THDPS), EC 2.3.1.117
   H2O + Succinyl-CoA + 2,3,4,5-Tetrahydrodipicolinate => N-Succinyl-2-L-amino-6-oxoheptanedioate + CoA  (cytosol)
   Genes: Z0176

10. Succinyldiaminopimelate transaminase (SDPTA), EC 2.6.1.17
   N-Succinyl-LL-2,6-diaminoheptanedioate + 2-Oxoglutarate <=> N-Succinyl-2-L-amino-6-oxoheptanedioate + L-Glutamate  (cytosol)
   Genes: Z4720

11. Homoserine kinase (HSK), EC 2.7.1.39
   L-Homoserine + ATP => ADP + H+ + O-Phospho-L-homoserine  (cytosol)
   Genes: Z0003

12. Threonine synthase (THRS), EC 4.2.3.1
   H2O + O-Phospho-L-homoserine => L-Threonine + Phosphate  (cytosol)
   Genes: Z0004

13. THRAi
   L-Threonine => Acetaldehyde + Glycine  (cytosol)
   Genes: Z3827 or Z1104

14. Phospho-L-threonine phosphatase (periplasmic) (PTHRpp), EC 3.1.3
   H2O + L-Threonine O-3-phosphate => Phosphate + L-Threonine  (periplasm)
   Genes: Z5654

15. Succinyl-diaminopimelate desuccinylase (SDPDS), EC 3.5.1.18
   H2O + N-Succinyl-LL-2,6-diaminoheptanedioate => Succinate + LL-2,6-Diaminoheptanedioate  (cytosol)
   Genes: Z3730

16. Diaminopimelate epimerase (DAPE), EC 5.1.1.7
   LL-2,6-Diaminoheptanedioate <=> meso-2,6-Diaminoheptanedioate  (cytosol)
   Genes: Z5326

17. Diaminopimelate decarboxylase (DAPDC), EC 4.1.1.20
   H+ + meso-2,6-Diaminoheptanedioate => CO2 + L-Lysine  (cytosol)
   Genes: Z4156

18. Lysine decarboxylase (LYSDC), EC 4.1.1.18
   L-Lysine + H+ => CO2 + 1,5-Diaminopentane  (cytosol)
   Genes: Z0198

19. THRA2i
   L-Allo-threonine => Acetaldehyde + Glycine  (cytosol)
   Genes: Z3827 or Z1104

Genes: Z5500, Z4797, Z0002, Z5495, Z5622, Z2158, Z4156, Z5326, Z0036, Z3737, Z0003, Z0198, Z5654, Z3730, Z4720, Z3827, Z1104, Z0176, Z0004